2,5-xylenol and 3,5-xylenol degradation in an organism or community that the file does not name
Subsystem of Faecimonas_sp017886705_corn_gapFilled_adapted (ParkinsonLab/Chicken_microbiome), a genome-scale metabolic model of an organism or community that the file does not name. It holds 3 reactions.

- H2O + NADP + p-Tolualdehyde <-> 2 H+ + NADPH + Toluate in the cytosol. p-Methylbenzaldehyde:NADP+ oxidoreductase (EC 1.2.1.28), no gene assigned.
- H2O + NADP + o-Tolualdehyde <-> 2 H+ + NADPH + o-Toluate in the cytosol. rxn03934 (EC 1.2.1.28), no gene assigned.
- H2O + NADP + m-Tolualdehyde <-> 2 H+ + NADPH + m-toluate in the cytosol. rxn03935 (EC 1.2.1.28), no gene assigned.